Galactose metabolism in Enterococcus faecalis 7430315 3
Subsystem of AGORA2 Enterococcus faecalis 7430315 3, a genome-scale metabolic model of Enterococcus faecalis 7430315 3, version 2.01. It holds 8 reactions and 13 genes.

1. galactose-6-phosphate isomerase (GAL6PI), EC 5.3.1.26
   6-Phospho-D-galactose <=> D-Tagatose 6-phosphate  (cytosol)
   Genes: QA7_RS06320 or QA7_RS06325
   MetaNetX MNXR55526

2. b-galactosidase (LACZ), EC 3.2.1.23
   H2O + Lactose => D-Galactose + D-glucose  (cytosol)
   Genes: QA7_RS06525
   MetaNetX MNXR93705

3. Galactokinase (GALK), EC 2.7.1.6
   ATP + D-Galactose => ADP + D-galactopyranose 1-phosphate + H+  (cytosol)
   Genes: QA7_RS09715
   MetaNetX MNXR32659

4. Galactose-1-Phosphate Uridylyltransferase (GALT), EC 2.7.7.10, 2.7.7.64
   D-galactopyranose 1-phosphate + H+ + UTP <=> Diphosphate + UDP-D-galactose(2-)  (cytosol)
   Genes: QA7_RS09705 or QA7_RS03330
   Rhea 14212; KEGG R00502; MetaNetX MNXR100014

5. UDPglucose 4-Epimerase (UDPG4E), EC 5.1.3.2
   UDPglucose <=> UDP-D-galactose(2-)  (cytosol)
   Genes: QA7_RS09710 or QA7_RS16105 or QA7_RS03325 or QA7_RS05565
   KEGG R00291; MetaNetX MNXR105057

6. UDPglucose-Hexose-1-Phosphate Uridylyltransferase (UGLT), EC 2.7.7.12
   D-galactopyranose 1-phosphate + UDPglucose <=> D-Glucose 1-phosphate + UDP-D-galactose(2-)  (cytosol)
   KEGG R00955; MetaNetX MNXR105090

7. UTP-Glucose-1-Phosphate Uridylyltransferase (GALU), EC 2.7.7.9
   D-Glucose 1-phosphate + H+ + UTP <=> Diphosphate + UDPglucose  (cytosol)
   Genes: QA7_RS06805
   MetaNetX MNXR69105

8. Tagatose-bisphosphate aldolase (TGBPA), EC 4.1.2.40
   D-Tagatose 1,6-biphosphate <=> Dihydroxyacetone phosphate + Glyceraldehyde 3-phosphate  (cytosol)
   Genes: QA7_RS06515 or QA7_RS15810
   MetaNetX MNXR51075